Pathway: Pathogenic Escherichia coli infection - Serratia sp. MYb239
KEGG pathway serm05130
Organism: Serratia sp. MYb239 (Prokaryotes > Bacteria > Enterobacteria > Serratia)
Genes are placed on KEGG's reference pathway by orthology. The organism may not use every step.
Class: Human Diseases > Infectious disease: bacterial

Enteropathogenic E. coli (EPEC) and enterohemorrhagic E. coli (EHEC) are closely related pathogenic strains of Escherichia coli. The hallmark of EPEC/EHEC infections is induction of attaching and effacing (A/E) lesions that damage intestinal epithelial cells. The capacity to form A/E lesions is encoded mainly by the locus of enterocyte effacement (LEE) pathogenicity island. Tir, Map, EspF, EspG are known LEE-encoded effector proteins secreted via the type III secretion system, which is also LEE-encoded, into the host cell. EPEC and EHEC Tir's link the extracellular bacterium to the cell cytoskeleton. Map and EspF are involved in mitochondrion membrane permeabilization. EspG interacts with tubulins and stimulates microtubule destabilization. LEE-encoded adhesin or intimin (Eae) is exported via the general secretory pathway to the periplasm, where it is inserted into the outer membrane. In addition to Tir, two potential host cell-carried intimin receptors, beta1 integrin (ITGB1) and nucleolin (NCL), have so far been identified. The distinguishing feature of EHEC is the elaboration of Shiga-like toxin (Stx). Stx cleaves ribosomal RNA, thereby disrupting protein synthesis and killing the intoxicated epithelial or endothelial cells.

[Genes]
- gap (CLM71_12010): type I glyceraldehyde-3-phosphate dehydrogenase [K00134; EC 1.2.1.12]
- CLM71_12865: aldehyde dehydrogenase [K00134; EC 1.2.1.12]
